A KEGG organism pathway
Organism: Pseudomonas aeruginosa PA38182 (Prokaryotes > Bacteria > other Gammaproteobacteria > Pseudomonas)
Genes are placed on KEGG's reference pathway by orthology. The organism may not use every step.
Only part of this genome's gene assignments is listed here.

Reaction sequence 1
(1) D-Fructose 6-phosphate + D-Glyceraldehyde 3-phosphate <=> D-Erythrose 4-phosphate + D-Xylulose 5-phosphate (R01067, EC 2.2.1.1). Catalysed by transketolase: tkt (BN889_00632).
(2) D-Erythrose 4-phosphate + D-Fructose 6-phosphate <=> Sedoheptulose 7-phosphate + D-Glyceraldehyde 3-phosphate. Sedoheptulose 7-phosphate + D-Glyceraldehyde 3-phosphate <=> D-Erythrose 4-phosphate + D-Fructose 6-phosphate (R08575, EC 2.2.1.2). Catalysed by transaldolase: tal (BN889_03105).
(3) Sedoheptulose 7-phosphate + D-Glyceraldehyde 3-phosphate <=> D-Ribose 5-phosphate + D-Xylulose 5-phosphate (R01641, EC 2.2.1.1). Catalysed by transketolase: tkt.
(4) D-Xylulose 5-phosphate <=> D-Ribulose 5-phosphate. D-Ribulose 5-phosphate <=> D-Xylulose 5-phosphate (R01529, EC 5.1.3.1). Catalysed by ribulose-phosphate 3-epimerase: rpe (BN889_00707).
(5) D-Ribulose 5-phosphate <=> D-Ribose 5-phosphate. D-Ribose 5-phosphate <=> D-Ribulose 5-phosphate (R01056, EC 5.3.1.6). Catalysed by ribose 5-phosphate isomerase A: rpiA (BN889_00389).

Reaction sequence 2
(1) beta-D-Glucose 6-phosphate => D-Glucono-1,5-lactone 6-phosphate. beta-D-Glucose 6-phosphate + NADP+ <=> D-Glucono-1,5-lactone 6-phosphate + NADPH + H+ (R02736, EC 1.1.1.363, 1.1.1.49). Catalysed by glucose-6-phosphate 1-dehydrogenase: zwf (BN889_03532), BN889_06042.
(2) D-Glucono-1,5-lactone 6-phosphate => 6-Phospho-D-gluconate. D-Glucono-1,5-lactone 6-phosphate + H2O <=> 6-Phospho-D-gluconate (R02035, EC 3.1.1.31). Catalysed by 6-phosphogluconolactonase: pgl (BN889_03531); 6-phosphogluconolactonase: BN889_04678.
(3) 6-Phospho-D-gluconate => 2-Dehydro-3-deoxy-6-phospho-D-gluconate. 6-Phospho-D-gluconate <=> 2-Dehydro-3-deoxy-6-phospho-D-gluconate + H2O (R02036, EC 4.2.1.12). Catalysed by phosphogluconate dehydratase: edd (BN889_03544).
(4) 2-Dehydro-3-deoxy-6-phospho-D-gluconate <=> D-Glyceraldehyde 3-phosphate + Pyruvate (R05605, EC 4.1.2.14). Catalysed by 2-dehydro-3-deoxyphosphogluconate aldolase / (4S)-4-hydroxy-2-oxoglutarate aldolase: BN889_03497, BN889_03530.

Reaction sequence 3 (genes listed for only part of it)
(1) beta-D-Glucose 6-phosphate => D-Glucono-1,5-lactone 6-phosphate. Reaction R02736 (zwf, BN889_06042), as in step 1 of reaction sequence 2. Alternatively: beta-D-Glucose 6-phosphate + NAD+ <=> D-Glucono-1,5-lactone 6-phosphate + NADH + H+ (R10907, EC 1.1.1.363). Catalysed by glucose-6-phosphate 1-dehydrogenase: zwf, BN889_06042.
(2) D-Glucono-1,5-lactone 6-phosphate => 6-Phospho-D-gluconate. Reaction R02035 (pgl, BN889_04678), as in step 2 of reaction sequence 2.
(3) 6-Phospho-D-gluconate => D-Ribulose 5-phosphate. Reaction R01528 or R10221.
(4) D-Ribulose 5-phosphate <=> D-Xylulose 5-phosphate. Reaction R01529 (rpe), as in step 4 of reaction sequence 1.
(5) From the product of step 3: D-Ribulose 5-phosphate <=> D-Ribose 5-phosphate. Reaction R01056 (rpiA), as in step 5 of reaction sequence 1.
(6) D-Ribose 5-phosphate + D-Xylulose 5-phosphate <=> Sedoheptulose 7-phosphate + D-Glyceraldehyde 3-phosphate. Reaction R01641 (tkt), as in step 3 of reaction sequence 1.
(7) Sedoheptulose 7-phosphate + D-Glyceraldehyde 3-phosphate <=> D-Erythrose 4-phosphate + D-Fructose 6-phosphate. Reaction R08575 (tal), as in step 2 of reaction sequence 1.
(8) D-Erythrose 4-phosphate + D-Xylulose 5-phosphate <=> D-Fructose 6-phosphate + D-Glyceraldehyde 3-phosphate. Reaction R01067 (tkt), as in step 1 of reaction sequence 1.
(9) D-Fructose 6-phosphate <=> alpha-D-Glucose 6-phosphate. alpha-D-Glucose 6-phosphate <=> D-Fructose 6-phosphate (R13199, EC 5.3.1.9). Catalysed by glucose-6-phosphate isomerase: pgi (BN889_05269).
(10) alpha-D-Glucose 6-phosphate <=> beta-D-Glucose 6-phosphate (R02739, EC 5.3.1.9). Catalysed by glucose-6-phosphate isomerase: pgi.

Further reactions
  D-Fructose 1,6-bisphosphate <=> D-Glyceraldehyde 3-phosphate. D-Fructose 1,6-bisphosphate <=> Glycerone phosphate + D-Glyceraldehyde 3-phosphate (R01068, EC 4.1.2.13). Catalysed by fructose-bisphosphate aldolase, class II: fda (BN889_00640).
  D-Ribose 5-phosphate <=> 5-Phospho-alpha-D-ribose 1-diphosphate. ATP + D-Ribose 5-phosphate <=> AMP + 5-Phospho-alpha-D-ribose 1-diphosphate (R01049, EC 2.7.6.1). Catalysed by ribose-phosphate pyrophosphokinase: BN889_06940.
  6-Phospho-D-gluconate => 6-Phospho-2-dehydro-D-gluconate. 6-Phospho-D-gluconate + NAD+ <=> 6-Phospho-2-dehydro-D-gluconate + NADH + H+ (R02032, EC 1.1.1.43). Catalysed by phosphogluconate 2-dehydrogenase: BN889_02470.
  6-Phospho-D-gluconate => 6-Phospho-2-dehydro-D-gluconate. 6-Phospho-D-gluconate + NADP+ <=> 6-Phospho-2-dehydro-D-gluconate + NADPH + H+ (R02034, EC 1.1.1.43). Catalysed by phosphogluconate 2-dehydrogenase: BN889_02470.
  D-Glyceraldehyde 3-phosphate => 3-Phospho-D-glycerate. D-Glyceraldehyde 3-phosphate + NADP+ + H2O <=> 3-Phospho-D-glycerate + NADPH + H+ (R01058, EC 1.2.1.9). Catalysed by glyceraldehyde-3-phosphate dehydrogenase (NADP+): BN889_02539.
  D-Fructose 1,6-bisphosphate => D-Fructose 6-phosphate. D-Fructose 1,6-bisphosphate + H2O <=> D-Fructose 6-phosphate + Orthophosphate (R00762, EC 3.1.3.11). Catalysed by fructose-1,6-bisphosphatase I: fbp (BN889_05677).
  alpha-D-Glucose 6-phosphate <=> beta-D-Fructose 6-phosphate (R02740, EC 5.3.1.9). Catalysed by glucose-6-phosphate isomerase: pgi.
  D-Gluconic acid => 6-Phospho-D-gluconate. ATP + D-Gluconic acid <=> ADP + 6-Phospho-D-gluconate (R01737, EC 2.7.1.12). Catalysed by gluconokinase: BN889_02536.
  D-Gluconic acid <=> 2-Keto-D-gluconic acid. D-Gluconic acid + NADP+ <=> 2-Keto-D-gluconic acid + NADPH + H+ (R01739, EC 1.1.1.215). Catalysed by glyoxylate/hydroxypyruvate/2-ketogluconate reductase: BN889_04328.
  2-Keto-D-gluconic acid => 6-Phospho-2-dehydro-D-gluconate. ATP + 2-Keto-D-gluconic acid <=> ADP + 6-Phospho-2-dehydro-D-gluconate (R02658, EC 2.7.1.13). Catalysed by dehydrogluconokinase: BN889_02468.
  D-Gluconic acid => 2-Keto-D-gluconic acid. D-Gluconic acid + FAD <=> 2-Keto-D-gluconic acid + FADH2 (R01741, EC 1.1.99.3). Catalysed by gluconate 2-dehydrogenase alpha chain: BN889_02472; gluconate 2-dehydrogenase gamma chain: BN889_02471.
  D-Glycerate => 2-Phospho-D-glycerate. D-Glycerate + ATP <=> 2-Phospho-D-glycerate + ADP (R08572, EC 2.7.1.165). Catalysed by glycerate 2-kinase: BN889_01592.
  D-Ribose <=> D-Ribose 5-phosphate. ATP + D-Ribose <=> ADP + D-Ribose 5-phosphate (R01051, EC 2.7.1.15). Catalysed by ribokinase: rbsK (BN889_02112).
  alpha-D-Ribose 1-phosphate <=> D-Ribose 5-phosphate (R01057, EC 5.4.2.2). Catalysed by phosphomannomutase / phosphoglucomutase: algC (BN889_05902).
  2-Amino-2-deoxy-D-gluconate => 2-Dehydro-3-deoxy-D-gluconate. 2-Amino-2-deoxy-D-gluconate <=> 2-Dehydro-3-deoxy-D-gluconate + Ammonia (R01544, EC 4.3.1.9). Catalysed by glucosaminate ammonia-lyase: trxB2 (BN889_00876).
  Deoxyribose <=> 2-Deoxy-D-ribose 5-phosphate. 2-Deoxy-D-ribose 5-phosphate + ADP <=> Deoxyribose + ATP (R02750, EC 2.7.1.15). Catalysed by ribokinase: rbsK.
  D-Glucose => D-Glucono-1,5-lactone. D-Glucose + Ubiquinone <=> D-Glucono-1,5-lactone + Ubiquinol (R06620, EC 1.1.5.2). Catalysed by quinoprotein glucose dehydrogenase: gcd (BN889_02498).
  D-Ribose 1,5-bisphosphate => 5-Phospho-alpha-D-ribose 1-diphosphate. D-Ribose 1,5-bisphosphate + ATP <=> 5-Phospho-alpha-D-ribose 1-diphosphate + ADP (R06836, EC 2.7.4.23). Catalysed by ribose 1,5-bisphosphokinase: phnN (BN889_03747).

This pathway is Pentose phosphate pathway - Pseudomonas aeruginosa PA38182.
KEGG pathway paeu00030
Class: Metabolism > Carbohydrate metabolism

The pentose phosphate pathway is a process of glucose turnover that produces NADPH as reducing equivalents and pentoses as essential parts of nucleotides. There are two different phases in the pathway. One is irreversible oxidative phase in which glucose-6P is converted to ribulose-5P by oxidative decarboxylation, and NADPH is generated. The other is reversible non-oxidative phase in which phosphorylated sugars are interconverted to generate xylulose-5P, ribulose-5P, and ribose-5P. Phosphoribosyl pyrophosphate (PRPP) formed from ribose-5P is an activated compound used in the biosynthesis of histidine and purine/pyrimidine nucleotides. This pathway map also shows the Entner-Doudoroff pathway where 6-P-gluconate is dehydrated and then cleaved into pyruvate and glyceraldehyde-3P.

Modules complete in this genome
  PRPP biosynthesis, ribose-5P => PRPP (M00005)
  Pentose phosphate pathway, non-oxidative phase, fructose-6P => ribose-5P (M00007)
  Entner-Doudoroff pathway, glucose-6P => glyceraldehyde-3P + pyruvate (M00008)
